Flavobacterium_sp_S21_bc17_testmultiplegenomes (TheMEMOLab/SalmonMicrobialGenomeAtlas_SMGA): Arginine and proline metabolism
Organism: an organism or community that the file does not name
17 reactions and 21 genes.
The model file names no subsystems; reactions are grouped by the subsystem or pathway that their identifiers have in BiGG, VMH, KEGG or MetaCyc, so a group may be only a fragment of its pathway.

reaction | equation | compartment | EC | gene rule | PMID
L Arginine amidinohydrolase | H2O + L-Arginine → Ornithine + Urea | cytosol | 3.5.3.1 | Flavobacterium_sp._S21_bc17__testmultiplegenomes.RAST.CDS.1030 | -
L Ornithine 2 oxo acid aminotransferase | 2-Oxoglutarate + Ornithine ⇌ L-Glutamate + L-Glutamate 5-semialdehyde | cytosol | 2.6.1.13 | Flavobacterium_sp._S21_bc17__testmultiplegenomes.RAST.CDS.1029 | -
L Glutamate 5 semialdehyde NAD plus oxidoreductase | H2O + NAD+ + L-Glutamate 5-semialdehyde → 2 H+ + NADH + L-Glutamate | cytosol | 1.2.1.88, 1.5.1.12 | Flavobacterium_sp._S21_bc17__testmultiplegenomes.RAST.CDS.3175 | -
ATP L glutamate 5 phosphotransferase | ATP + L-Glutamate → ADP + L-Glutamate 5-phosphate | cytosol | 2.7.2.11 | Flavobacterium_sp._S21_bc17__testmultiplegenomes.RAST.CDS.1677 | -
L glutamate 5 semialdehyde NADP plus 5 oxidoreductase phosphorylating | H+ + NADPH + L-Glutamate 5-phosphate → Phosphate + NADP+ + L-Glutamate 5-semialdehyde | cytosol | 1.2.1.41 | Flavobacterium_sp._S21_bc17__testmultiplegenomes.RAST.CDS.1678 | -
R03314 | L-Glutamate 5-semialdehyde → H2O + H+ + 1-Pyrroline-5-carboxylate | cytosol | - | unknown gene | -
L Proline NAD plus 5 oxidoreductase | NAD+ + L-Proline ⇌ 2 H+ + NADH + 1-Pyrroline-5-carboxylate | cytosol | 1.5.1.2 | Flavobacterium_sp._S21_bc17__testmultiplegenomes.RAST.CDS.3898 | -
L Proline NADP plus 5 oxidoreductase | NADP+ + L-Proline ⇌ 2 H+ + NADPH + 1-Pyrroline-5-carboxylate | cytosol | 1.5.1.2 | Flavobacterium_sp._S21_bc17__testmultiplegenomes.RAST.CDS.3898 | -
acetyl CoA L glutamate N acetyltransferase | L-Glutamate + Acetyl-CoA → H+ + CoA + N-Acetyl-L-glutamate | cytosol | 2.3.1.1 | Flavobacterium_sp._S21_bc17__testmultiplegenomes.RAST.CDS.1262 or Flavobacterium_sp._S21_bc17__testmultiplegenomes.RAST.CDS.1837 or Flavobacterium_sp._S21_bc17__testmultiplegenomes.RAST.CDS.2538 or Flavobacterium_sp._S21_bc17__testmultiplegenomes.RAST.CDS.1754 or Flavobacterium_sp._S21_bc17__testmultiplegenomes.RAST.CDS.855 or Flavobacterium_sp._S21_bc17__testmultiplegenomes.RAST.CDS.1957 or Flavobacterium_sp._S21_bc17__testmultiplegenomes.RAST.CDS.1228 | -
L arginine carboxy lyase agmatine forming | H+ + L-Arginine → CO2 + Agmatine | cytosol | 4.1.1.19 | Flavobacterium_sp._S21_bc17__testmultiplegenomes.RAST.CDS.1821 | -
Agmatine iminohydrolase | H2O + Agmatine → Ammonium + ncptrc | cytosol | 3.5.3.12 | Flavobacterium_sp._S21_bc17__testmultiplegenomes.RAST.CDS.1265 | -
N Carbamoylputrescine amidohydrolase | H2O + 2 H+ + ncptrc → CO2 + Ammonium + Putrescine | cytosol | 3.5.1.53 | Flavobacterium_sp._S21_bc17__testmultiplegenomes.RAST.CDS.1267 | -
4 Aminobutyraldehyde NAD plus oxidoreductase | H2O + NADP+ + 4-Aminobutanal → 2 H+ + NADPH + 4-Aminobutanoate | cytosol | 1.2.1.3 | Flavobacterium_sp._S21_bc17__testmultiplegenomes.RAST.CDS.2236 or Flavobacterium_sp._S21_bc17__testmultiplegenomes.RAST.CDS.1976 | -
4 aminobutanal NAD plus 1 oxidoreductase | H2O + NAD+ + 4-Aminobutanal → 2 H+ + NADH + 4-Aminobutanoate | cytosol | 1.2.1.-, 1.2.1.19, 1.2.1.3 | Flavobacterium_sp._S21_bc17__testmultiplegenomes.RAST.CDS.1976 or Flavobacterium_sp._S21_bc17__testmultiplegenomes.RAST.CDS.2236 | -
4 Guanidinobutanamide amidohydrolase | H2O + 4 Guanidinobutanamide → Ammonium + 4gubut | cytosol | 3.5.1.4 | Flavobacterium_sp._S21_bc17__testmultiplegenomes.RAST.CDS.1267 or Flavobacterium_sp._S21_bc17__testmultiplegenomes.RAST.CDS.3481 | -
N acetyl L glutamate 5 semialdehyde NADP plus 5 oxidoreductase phosphrylating | H+ + NADPH + N-Acetyl-L-glutamyl 5-phosphate → Phosphate + NADP+ + N-Acetyl-L-glutamate 5-semialdehyde | cytosol | 1.2.1.38 | Flavobacterium_sp._S21_bc17__testmultiplegenomes.RAST.CDS.1680 | -
carbamoyl phosphate N2 succinyl L ornithine carbamoyltransferase | H+ + Carbamoyl phosphate + N2-Succinyl-L-ornithine → Phosphate + succitr_L | cytosol | 2.1.3.11 | Flavobacterium_sp._S21_bc17__testmultiplegenomes.RAST.CDS.1676 | -

Genes: Flavobacterium_sp._S21_bc17__testmultiplegenomes.RAST.CDS.1677, Flavobacterium_sp._S21_bc17__testmultiplegenomes.RAST.CDS.3175, Flavobacterium_sp._S21_bc17__testmultiplegenomes.RAST.CDS.1262, Flavobacterium_sp._S21_bc17__testmultiplegenomes.RAST.CDS.1837, Flavobacterium_sp._S21_bc17__testmultiplegenomes.RAST.CDS.2538, Flavobacterium_sp._S21_bc17__testmultiplegenomes.RAST.CDS.1754, Flavobacterium_sp._S21_bc17__testmultiplegenomes.RAST.CDS.855, Flavobacterium_sp._S21_bc17__testmultiplegenomes.RAST.CDS.1957, Flavobacterium_sp._S21_bc17__testmultiplegenomes.RAST.CDS.1228, Flavobacterium_sp._S21_bc17__testmultiplegenomes.RAST.CDS.1030, Flavobacterium_sp._S21_bc17__testmultiplegenomes.RAST.CDS.1821, Flavobacterium_sp._S21_bc17__testmultiplegenomes.RAST.CDS.1029, Flavobacterium_sp._S21_bc17__testmultiplegenomes.RAST.CDS.1267, Flavobacterium_sp._S21_bc17__testmultiplegenomes.RAST.CDS.3898, Flavobacterium_sp._S21_bc17__testmultiplegenomes.RAST.CDS.1265, Flavobacterium_sp._S21_bc17__testmultiplegenomes.RAST.CDS.2236, Flavobacterium_sp._S21_bc17__testmultiplegenomes.RAST.CDS.1976, Flavobacterium_sp._S21_bc17__testmultiplegenomes.RAST.CDS.3481, Flavobacterium_sp._S21_bc17__testmultiplegenomes.RAST.CDS.1678, Flavobacterium_sp._S21_bc17__testmultiplegenomes.RAST.CDS.1680, Flavobacterium_sp._S21_bc17__testmultiplegenomes.RAST.CDS.1676